# Cardiolipin Biosynthesis CL(i-16:0/a-17:0/19:0/23:0) (PW436039)

Organism: Mus musculus
Category: Metabolic
Propagated by homology from PW375000

## Summary
Cardiolipin (CL) is an important component of the inner mitochondrial membrane where it constitutes about 20% of the total lipid composition. It is essential for the optimal function of numerous enzymes that are involved in mitochondrial energy metabolism (Wikipedia). Cardiolipin biosynthesis occurs mainly in the mitochondria, but there also exists an alternative synthesis route for CDP-diacylglycerol that takes place in the endoplasmic reticulum. This second route may supplement this pathway. All membrane-localized enzymes are coloured dark green in the image. First, dihydroxyacetone phosphate (or glycerone phosphate) from glycolysis is used by the cytosolic enzyme glycerol-3-phosphate dehydrogenase [NAD(+)] to synthesize sn-glycerol 3-phosphate. Second, the mitochondrial outer membrane enzyme glycerol-3-phosphate acyltransferase esterifies an acyl-group to the sn-1 position of sn-glycerol 3-phosphate to form 1-acyl-sn-glycerol 3-phosphate (lysophosphatidic acid or LPA). Third, the enzyme 1-acyl-sn-glycerol-3-phosphate acyltransferase converts LPA into phosphatidic acid (PA or 1,2-diacyl-sn-glycerol 3-phosphate) by esterifying an acyl-group to the sn-2 position of the glycerol backbone. PA is then transferred to the inner mitochondrial membrane to continue cardiolipin synthesis. Fourth, magnesium-dependent phosphatidate cytidylyltransferase catalyzes the conversion of PA into CDP-diacylglycerol. Fifth, CDP-diacylglycerol--glycerol-3-phosphate 3-phosphatidyltransferase synthesizes phosphatidylglycerophosphate (PGP). Sixth, phosphatidylglycerophosphatase and protein-tyrosine phosphatase dephosphorylates PGP to form phosphatidylglycerol (PG). Last, cardiolipin synthase catalyzes the synthesis of cardiolipin by transferring a phosphatidyl group from a second CDP-diacylglycerol to PG. It requires a divalent metal cation cofactor.

## Proteins
Glycerol-3-phosphate dehydrogenase [NAD(+)], cytoplasmic (Gpd1, P13707); Glycerol-3-phosphate dehydrogenase [NAD(+)], cytoplasmic (Gpd1, Q5DTS5); 1-Acyl-sn-glycerol-3-phosphate acyltransferase epsilon (Agpat5, Q9D1E8); 1-acyl-sn-glycerol-3-phosphate acyltransferase epsilon (Agpat5, Q8CGN6); Phosphatidate cytidylyltransferase 2 (Cds2, Q99L43); Phosphatidate cytidylyltransferase 2 (Cds2, Q6NSU1); CDP-diacylglycerol--glycerol-3-phosphate 3-phosphatidyltransferase, mitochondrial (Pgs1, Q8BHF7); CDP-diacylglycerol--glycerol-3-phosphate 3-phosphatidyltransferase, mitochondrial (Pgs1, Q8R4R7); Phosphatidylglycerophosphatase and protein-tyrosine phosphatase 1 (Ptpmt1, Q66GT5); Phosphatidylglycerophosphatase and protein-tyrosine phosphatase 1 (Ptpmt1, Q9D622); Glycerol-3-phosphate acyltransferase; Cardiolipin synthase

## Genes in the diagram
Gpam, Crls1

## Metabolites
Anteisoheptadecanoyl-CoA; CDP-DG(i-16:0/a-17:0); Coenzyme A; Cytidine monophosphate; Cytidine triphosphate; Dihydroxyacetone phosphate; Glycerol 3-phosphate; Hydrogen Ion; Isohexadecanoyl-CoA; NAD; NADH; PG(16:0/16:0); Phosphate; Pyrophosphate; Water

## Reactions among these elements
1. Dihydroxyacetone phosphate + NADH => Glycerol 3-phosphate + NAD; catalyst: Glycerol-3-phosphate dehydrogenase [NAD(+)], cytoplasmic (Gpd1)